One subsystem of SRR9206099.asm1 (Gibbons-Lab/2021_microbiome_course_data), a genome-scale metabolic model of an organism or community that the file does not name: 3 reactions and 2 genes.
The model file names no subsystems; reactions are grouped by the subsystem or pathway that their identifiers have in BiGG, VMH, KEGG or MetaCyc, so a group may be only a fragment of its pathway.

reaction | equation | compartment | EC | gene rule | PMID
Anthranilate synthase 2 | Chorismate + Ammonium => Anthranilate + H2O + H+ + Pyruvate | cytosol | 4.1.3.27 | - | -
ARNO | L-Arogenate + NAD+ => CO2 + H+ + NADH + L-Tyrosine | cytosol | - | k141_150_19 | -
Quinate dehydrogenase  NADP | NADP+ + Quinate <=> 3-Dehydroquinate + H+ + NADPH | cytosol | - | k141_27_48 | -

Subsystem: Phenylalanine, tyrosine and tryptophan biosynthesis